# De Novo Triacylglycerol Biosynthesis TG(20:0/a-17:0/i-16:0) (SMP0105616, PW106657)

Organism: Rattus norvegicus
Category: Metabolic

## Summary
A triglyceride (TG, triacylglycerol, TAG, or triacylglyceride) is an ester derived from glycerol and three fatty acids. Triglycerides are the main constituents of body fat in humans and other animals, as well as vegetable fat. They are also present in the blood to enable the bidirectional transference of adipose fat and blood glucose from the liver, and are a major component of human skin oils (Wikipedia). De novo biosynthesis of triglycerides is also known as the phosphatidic acid pathway, and it is mainly associated with the liver and adipose tissue. All membrane-localized enzymes are coloured dark green in the image. First, dihydroxyacetone phosphate (or glycerone phosphate) from glycolysis is used by the cytosolic enzyme glycerol-3-phosphate dehydrogenase [NAD(+)] to synthesize sn-glycerol 3-phosphate. Second, the mitochondrial outer membrane enzyme glycerol-3-phosphate acyltransferase esterifies an acyl-group to the sn-1 position of sn-glycerol 3-phosphate to form 1-acyl-sn-glycerol 3-phosphate (lysophosphatidic acid or LPA). The next three steps are localized to the endoplasmic reticulum membrane. The enzyme 1-acyl-sn-glycerol-3-phosphate acyltransferase converts LPA into phosphatidic acid (1,2-diacyl-sn-glycerol 3-phosphate) by esterifying an acyl-group to the sn-2 position of the glycerol backbone. Next, magnesium-dependent phosphatidate phosphatase catalyzes the conversion of phosphatidic acid into diacylglycerol. Last, the enzyme diacylglycerol O-acyltransferase synthesizes triacylglycerol from diacylglycerol and a fatty acyl-CoA.

## Proteins
Glycerol-3-phosphate dehydrogenase [NAD(+)] (Gpd1l, D3ZAP9); Glycerol-3-phosphate acyltransferase 2, mitochondrial (Gpat2, D3ZI76); 1-acylglycerol-3-phosphate O-acyltransferase 1; Lipin 2; Diacylglycerol O-acyltransferase 1 (Dgat1, Q9ERM3)

## Metabolites
Anteisoheptadecanoyl-CoA; Coenzyme A; DG(20:0/a-17:0/0:0); Dihydroxyacetone phosphate; Eicosanoyl-CoA; Glycerol 3-phosphate; Hydrogen Ion; Isohexadecanoyl-CoA; LPA(20:0/0:0); NAD; NADH; PA(20:0/a-17:0); Phosphate; TG(20:0/a-17:0/i-16:0); Water

## Reactions and transport
1. NADH + Dihydroxyacetone phosphate + Hydrogen Ion => NAD + Glycerol 3-phosphate; catalyst: Glycerol-3-phosphate dehydrogenase [NAD(+)], cytoplasmic (Gpd1l)
2. Eicosanoyl-CoA + Glycerol 3-phosphate => Coenzyme A + LPA(20:0/0:0); catalyst: Glycerol-3-phosphate acyltransferase 2, mitochondrial (Gpat2)
3. Transport: LPA(20:0/0:0) [Mitochondrial Outer Membrane] => LPA(20:0/0:0) [Endoplasmic Reticulum Membrane]
4. Anteisoheptadecanoyl-CoA + LPA(20:0/0:0) => Coenzyme A + PA(20:0/a-17:0); catalyst: 1-acylglycerol-3-phosphate O-acyltransferase 1
5. Water + PA(20:0/a-17:0) => DG(20:0/a-17:0/0:0) + Phosphate; catalyst: Lipin 2
6. Isohexadecanoyl-CoA + DG(20:0/a-17:0/0:0) => Coenzyme A + TG(20:0/a-17:0/i-16:0); catalyst: Diacylglycerol O-acyltransferase (Dgat1)

## Linked pathways
Glycolysis via Dihydroxyacetone phosphate